workspaceWorkingMsiModel25Aug (franciscozorrilla/Chalmers-iGEM2018): Beta oxidation of odd-chain fatty acids (mitochondrial)
Organism: an organism or community that the file does not name
37 reactions.

1. Medium-Chain Acyl Coenzyme A Dehydrogenase, EC 1.3.8.7, 1.3.8.8, 1.3.8.9
   m01802c + m02052c => m00044c + m01803c

2. Enoyl Coenzyme A Hydratase, EC 4.2.1.17
   m00044c + m02040c => m00778c

3. 3-Hydroxyacyl Coenzyme A Dehydrogenase, EC 1.1.1.35, 1.1.1.211
   m00778c + m02552c => m00873c + m02039c + m02553c

4. Acetyl Coenzyme A C-Acyltransferase, EC 2.3.1.16, 1.1.1.211
   m00873c + m01597c => m01261c + m02612c

5. Medium-Chain Acyl Coenzyme A Dehydrogenase, EC 1.3.8.7, 1.3.8.8, 1.3.8.9
   m01802c + m02612c => m00054c + m01803c

6. Enoyl Coenzyme A Hydratase, EC 4.2.1.17
   m00054c + m02040c => m00790c

7. 3-Hydroxyacyl Coenzyme A Dehydrogenase, EC 1.1.1.35, 1.1.1.211
   m00790c + m02552c => m00887c + m02039c + m02553c

8. Acetyl Coenzyme A C-Acyltransferase, EC 2.3.1.16, 1.1.1.211
   m00887c + m01597c => m01261c + m02101c

9. Medium-Chain Acyl Coenzyme A Dehydrogenase, EC 1.3.8.7, 1.3.8.8, 1.3.8.9
   m01802c + m02101c => m00046m + m01803c

10. Enoyl Coenzyme A Hydratase, EC 4.2.1.17
   m00046m + m02040c => m00780m

11. 3-Hydroxyacyl Coenzyme A Dehydrogenase, EC 1.1.1.35, 1.1.1.211
   m00780m + m02552c => m00875m + m02039c + m02553c

12. Acetyl Coenzyme A C-Acyltransferase, EC 2.3.1.16, 1.1.1.211
   m00875m + m01597c => m01261c + m02689c

13. Medium-Chain Acyl Coenzyme A Dehydrogenase, EC 1.3.8.7, 1.3.8.8, 1.3.8.9
   m01802c + m02689c => m00061m + m01803c

14. Enoyl Coenzyme A Hydratase, EC 4.2.1.17
   m00061m + m02040c => m00795m

15. 3-Hydroxyacyl Coenzyme A Dehydrogenase, EC 1.1.1.35, 1.1.1.211
   m00795m + m02552c => m00897m + m02039c + m02553c

16. Acetyl Coenzyme A C-Acyltransferase, EC 2.3.1.16, 1.1.1.211
   m00897m + m01597c => m01261c + m03050c

17. Medium-Chain Acyl Coenzyme A Dehydrogenase, EC 1.3.8.7, 1.3.8.8, 1.3.8.9
   m01802c + m03050c => m00069m + m01803c

18. Enoyl Coenzyme A Hydratase, EC 4.2.1.17
   m00069m + m02040c => m00804m

19. 3-Hydroxyacyl Coenzyme A Dehydrogenase, EC 1.1.1.35, 1.1.1.211
   m00804m + m02552c => m00909m + m02039c + m02553c

20. Acetyl Coenzyme A C-Acyltransferase, EC 2.3.1.16, 1.1.1.211
   m00909m + m01597c => m01261c + m03116c

21. Medium-Chain Acyl Coenzyme A Dehydrogenase, EC 1.3.8.7
   m01802c + m03116c => m00071m + m01803c

22. Enoyl Coenzyme A Hydratase, EC 4.2.1.17
   m00071m + m02040c => m00806m

23. 3-Hydroxyacyl Coenzyme A Dehydrogenase, EC 1.1.1.35, 1.1.1.211
   m00806m + m02552c => m00911m + m02039c + m02553c

24. Acetyl Coenzyme A C-Acyltransferase, EC 2.3.1.16, 1.1.1.211
   m00911m + m01597c => m01261c + m02616c

25. Medium-Chain Acyl Coenzyme A Dehydrogenase, EC 1.3.8.7
   m01802c + m02616c => m00056m + m01803c

26. Enoyl Coenzyme A Hydratase, EC 4.2.1.17
   m00056m + m02040c => m00792m

27. 3-Hydroxyacyl Coenzyme A Dehydrogenase, EC 1.1.1.35, 1.1.1.211
   m00792m + m02552c => m00889m + m02039c + m02553c

28. Acetyl Coenzyme A C-Acyltransferase, EC 2.3.1.16, 1.1.1.211
   m00889m + m01597c => m01261c + m02107c

29. Medium-Chain Acyl Coenzyme A Dehydrogenase, EC 1.3.8.7
   m01802c + m02107c => m00048m + m01803c

30. Enoyl Coenzyme A Hydratase, EC 4.2.1.17
   m00048m + m02040c => m00782m

31. 3-Hydroxyacyl Coenzyme A Dehydrogenase, EC 1.1.1.35, 1.1.1.211
   m00782m + m02552c => m00877m + m02039c + m02553c

32. Acetyl Coenzyme A C-Acyltransferase, EC 2.3.1.16, 1.1.1.211
   m00877m + m01597c => m01261c + m02694c

33. 2-Methyl-Branched-Chain-Enoyl Coenzyme A Reductase, EC 1.3.8.5
   m01802c + m02694c => m00063m + m01803c

34. Enoyl Coenzyme A Hydratase, EC 4.2.1.17
   m00063m + m02040c => m00797m

35. 3-Hydroxyacyl Coenzyme A Dehydrogenase, EC 1.1.1.35, 1.1.1.211
   m00797m + m02552c => m00899m + m02039c + m02553c

36. Acetyl Coenzyme A C-Acyltransferase, EC 2.3.1.16, 1.1.1.211
   m00899m + m01597c => m01261c + m02774c

37. HMR 3396
   m00004c + 7 m01597c + 6 m01802c + 7 m02040c + 7 m02552c => 7 m01261c + 6 m01803c + 7 m02039c + 7 m02553c + m02774c